# Biosynthesis of secondary metabolites - Marinobacter sp. NP-4(2019) (part 1 of 3)
KEGG pathway manp01110
Organism: Marinobacter sp. NP-4(2019) (Prokaryotes > Bacteria > other Gammaproteobacteria > Marinobacter)
Genes are placed on KEGG's reference pathway by orthology. The organism may not use every step.
Class: Pathway map

Valine/isoleucine biosynthesis, pyruvate => valine / 2-oxobutanoate => isoleucine (module M00019, complete in this genome)
Step 1: Pyruvate <=> (S)-2-Acetolactate. (S)-2-Acetolactate + CO2 <=> 2 Pyruvate (R00226, EC 2.2.1.6). Catalysed by acetolactate synthase I/II/III large subunit: EHN06_04715, EHN06_06890, EHN06_10295, EHN06_17320; acetolactate synthase I/III small subunit: ilvN (EHN06_04720); acetolactate synthase II small subunit: EHN06_06885.
Step 2: (S)-2-Acetolactate <=> 3-Hydroxy-3-methyl-2-oxobutanoic acid (R05071, EC 1.1.1.86). Catalysed by ketol-acid reductoisomerase: ilvC (EHN06_04725).
Step 3: 3-Hydroxy-3-methyl-2-oxobutanoic acid <=> (R)-2,3-Dihydroxy-3-methylbutanoate. (R)-2,3-Dihydroxy-3-methylbutanoate + NADP+ <=> 3-Hydroxy-3-methyl-2-oxobutanoic acid + NADPH + H+ (R04440, EC 1.1.1.86). Catalysed by ketol-acid reductoisomerase: ilvC.
* Alternative to steps 2-3: (S)-2-Acetolactate => (R)-2,3-Dihydroxy-3-methylbutanoate. (R)-2,3-Dihydroxy-3-methylbutanoate + NADP+ <=> (S)-2-Acetolactate + NADPH + H+ (R04439, EC 1.1.1.86). Catalysed by ketol-acid reductoisomerase: ilvC.
Step 4: (R)-2,3-Dihydroxy-3-methylbutanoate <=> 3-Methyl-2-oxobutanoic acid. (R)-2,3-Dihydroxy-3-methylbutanoate <=> 3-Methyl-2-oxobutanoic acid + H2O (R04441, EC 4.2.1.9). Catalysed by dihydroxy-acid dehydratase: EHN06_05050, ilvD (EHN06_18510).
Step 5: 3-Methyl-2-oxobutanoic acid <=> L-Valine. L-Valine + 2-Oxoglutarate <=> 3-Methyl-2-oxobutanoic acid + L-Glutamate (R01214, EC 2.6.1.42). Catalysed by branched-chain amino acid aminotransferase: EHN06_04200.
Step 6: New starting compound: 2-Oxobutanoate <=> (S)-2-Aceto-2-hydroxybutanoate. Pyruvate + 2-Oxobutanoate <=> (S)-2-Aceto-2-hydroxybutanoate + CO2 (R08648, EC 2.2.1.6). Catalysed by acetolactate synthase I/II/III large subunit: EHN06_04715, EHN06_06890, EHN06_10295, EHN06_17320; acetolactate synthase I/III small subunit: ilvN; acetolactate synthase II small subunit: EHN06_06885.
Step 7: (S)-2-Aceto-2-hydroxybutanoate <=> (R)-3-Hydroxy-3-methyl-2-oxopentanoate (R05069, EC 1.1.1.86). Catalysed by ketol-acid reductoisomerase: ilvC.
Step 8: (R)-3-Hydroxy-3-methyl-2-oxopentanoate <=> (R)-2,3-Dihydroxy-3-methylpentanoate. (R)-2,3-Dihydroxy-3-methylpentanoate + NADP+ <=> (R)-3-Hydroxy-3-methyl-2-oxopentanoate + NADPH + H+ (R05068, EC 1.1.1.86). Catalysed by ketol-acid reductoisomerase: ilvC.
Step 9: (R)-2,3-Dihydroxy-3-methylpentanoate <=> (S)-3-Methyl-2-oxopentanoic acid. (R)-2,3-Dihydroxy-3-methylpentanoate <=> (S)-3-Methyl-2-oxopentanoic acid + H2O (R05070, EC 4.2.1.9). Catalysed by dihydroxy-acid dehydratase: EHN06_05050, ilvD.
Step 10: (S)-3-Methyl-2-oxopentanoic acid <=> L-Isoleucine. L-Isoleucine + 2-Oxoglutarate <=> (S)-3-Methyl-2-oxopentanoic acid + L-Glutamate (R02199, EC 2.6.1.42). Catalysed by branched-chain amino acid aminotransferase: EHN06_04200.

Heme biosynthesis, plants and bacteria, glutamate => heme (module M00121, complete in this genome)
Step 1: L-Glutamate <=> L-Glutamyl-tRNA(Glu). tRNA(Glu) + L-Glutamate + ATP <=> L-Glutamyl-tRNA(Glu) + Diphosphate + AMP (R05578, EC 6.1.1.17). Catalysed by glutamyl-tRNA synthetase: EHN06_12865.
Step 2: L-Glutamyl-tRNA(Glu) <=> (S)-4-Amino-5-oxopentanoate. L-Glutamyl-tRNA(Glu) + NADPH + H+ <=> (S)-4-Amino-5-oxopentanoate + tRNA(Glu) + NADP+ (R04109, EC 1.2.1.70). Catalysed by glutamyl-tRNA reductase: EHN06_05355.
Step 3: (S)-4-Amino-5-oxopentanoate <=> 5-Aminolevulinate. 5-Aminolevulinate <=> (S)-4-Amino-5-oxopentanoate (R02272, EC 5.4.3.8). Catalysed by glutamate-1-semialdehyde 2,1-aminomutase: hemL (EHN06_03770).
Step 4: 5-Aminolevulinate <=> Porphobilinogen. 2 5-Aminolevulinate <=> Porphobilinogen + 2 H2O (R00036, EC 4.2.1.24). Catalysed by porphobilinogen synthase: hemB (EHN06_18375).
Step 5: Porphobilinogen <=> Hydroxymethylbilane. 4 Porphobilinogen + H2O <=> Hydroxymethylbilane + 4 Ammonia (R00084, EC 2.5.1.61). Catalysed by hydroxymethylbilane synthase: EHN06_03260.
Step 6: Hydroxymethylbilane <=> Uroporphyrinogen III. Hydroxymethylbilane <=> Uroporphyrinogen III + H2O (R03165, EC 4.2.1.75). Catalysed by uroporphyrinogen-III synthase: EHN06_03255.
Step 7: Uroporphyrinogen III <=> Coproporphyrinogen III. Uroporphyrinogen III <=> Coproporphyrinogen III + 4 CO2 (R03197, EC 4.1.1.37). Catalysed by uroporphyrinogen decarboxylase: EHN06_04460.
Step 8: Coproporphyrinogen III <=> Protoporphyrinogen IX. Coproporphyrinogen III + Oxygen <=> Protoporphyrinogen IX + 2 CO2 + 2 H2O (R03220, EC 1.3.3.3). Catalysed by coproporphyrinogen III oxidase: EHN06_00260. Alternatively: Coproporphyrinogen III + 2 S-Adenosyl-L-methionine <=> Protoporphyrinogen IX + 2 CO2 + 2 L-Methionine + 2 5'-Deoxyadenosine (R06895, EC 1.3.98.3). Catalysed by oxygen-independent coproporphyrinogen III oxidase: hemN (EHN06_16430).
Step 9: Protoporphyrinogen IX => Protoporphyrin. Protoporphyrinogen IX + 3 Acceptor <=> Protoporphyrin + 3 Reduced acceptor (R12605, EC 1.3.99.-). Catalysed by protoporphyrinogen IX oxidase: hemJ (EHN06_03785).
Step 10: Protoporphyrin <=> Heme. Protoporphyrin + Fe2+ <=> Heme + 2 H+ (R00310, EC 4.98.1.1). Catalysed by protoporphyrin/coproporphyrin ferrochelatase: EHN06_10865.

Histidine biosynthesis, PRPP => histidine (module M00026, complete in this genome)
Step 1: 5-Phospho-alpha-D-ribose 1-diphosphate <=> 1-(5-Phospho-D-ribosyl)-ATP. 1-(5-Phospho-D-ribosyl)-ATP + Diphosphate <=> ATP + 5-Phospho-alpha-D-ribose 1-diphosphate (R01071, EC 2.4.2.17). Catalysed by ATP phosphoribosyltransferase: EHN06_14050; ATP phosphoribosyltransferase regulatory subunit: EHN06_14380.
Step 2: 1-(5-Phospho-D-ribosyl)-ATP <=> Phosphoribosyl-AMP. 1-(5-Phospho-D-ribosyl)-ATP + H2O <=> Phosphoribosyl-AMP + Diphosphate (R04035, EC 3.6.1.31). Catalysed by phosphoribosyl-ATP pyrophosphohydrolase: EHN06_17575.
Step 3: Phosphoribosyl-AMP <=> 5-(5-Phospho-D-ribosylaminoformimino)-1-(5-phosphoribosyl)-imidazole-4-carboxamide. Phosphoribosyl-AMP + H2O <=> 5-(5-Phospho-D-ribosylaminoformimino)-1-(5-phosphoribosyl)-imidazole-4-carboxamide (R04037, EC 3.5.4.19). Catalysed by phosphoribosyl-AMP cyclohydrolase: hisI (EHN06_17570).
Step 4: 5-(5-Phospho-D-ribosylaminoformimino)-1-(5-phosphoribosyl)-imidazole-4-carboxamide <=> N-(5'-Phospho-D-1'-ribulosylformimino)-5-amino-1-(5''-phospho-D-ribosyl)-4-imidazolecarboxamide (R04640, EC 5.3.1.16). Catalysed by phosphoribosylformimino-5-aminoimidazole carboxamide ribotide isomerase: hisA (EHN06_16805).
Step 5: N-(5'-Phospho-D-1'-ribulosylformimino)-5-amino-1-(5''-phospho-D-ribosyl)-4-imidazolecarboxamide <=> D-erythro-1-(Imidazol-4-yl)glycerol 3-phosphate. N-(5'-Phospho-D-1'-ribulosylformimino)-5-amino-1-(5''-phospho-D-ribosyl)-4-imidazolecarboxamide + L-Glutamine <=> D-erythro-1-(Imidazol-4-yl)glycerol 3-phosphate + 1-(5'-Phosphoribosyl)-5-amino-4-imidazolecarboxamide + L-Glutamate (R04558, EC 4.3.2.10). Catalysed by imidazole glycerol-phosphate synthase subunit HisF: hisF (EHN06_16800); imidazole glycerol-phosphate synthase subunit HisH: hisH (EHN06_16810).
Step 6: D-erythro-1-(Imidazol-4-yl)glycerol 3-phosphate <=> 3-(Imidazol-4-yl)-2-oxopropyl phosphate. D-erythro-1-(Imidazol-4-yl)glycerol 3-phosphate <=> 3-(Imidazol-4-yl)-2-oxopropyl phosphate + H2O (R03457, EC 4.2.1.19). Catalysed by imidazoleglycerol-phosphate dehydratase: hisB (EHN06_16815).
Step 7: 3-(Imidazol-4-yl)-2-oxopropyl phosphate <=> L-Histidinol phosphate. L-Histidinol phosphate + 2-Oxoglutarate <=> 3-(Imidazol-4-yl)-2-oxopropyl phosphate + L-Glutamate (R03243, EC 2.6.1.9). Catalysed by histidinol-phosphate aminotransferase: EHN06_08430, EHN06_14040.
Step 8: L-Histidinol phosphate <=> L-Histidinol. Reaction R03013. No gene is listed for this step.
Step 9: L-Histidinol <=> L-Histidinal. L-Histidinol + NAD+ <=> L-Histidinal + NADH + H+ (R03012, EC 1.1.1.23). Catalysed by histidinol dehydrogenase: hisD (EHN06_14045).
Step 10: L-Histidinal <=> L-Histidine. L-Histidinal + H2O + NAD+ <=> L-Histidine + NADH + H+ (R01163, EC 1.1.1.23). Catalysed by histidinol dehydrogenase: hisD.

Ubiquinone biosynthesis, prokaryotes, chorismate (+ polyprenyl-PP) => ubiquinol (module M00117, complete in this genome)
Step 1: Chorismate <=> 4-Hydroxybenzoate. 4-Hydroxybenzoate + Pyruvate <=> Chorismate (R01302, EC 4.1.3.40). Catalysed by chorismate lyase: EHN06_18455.
Step 2: 4-Hydroxybenzoate + all-trans-Polyprenyl diphosphate <=> 4-Hydroxy-3-polyprenylbenzoate. all-trans-Polyprenyl diphosphate + 4-Hydroxybenzoate <=> 4-Hydroxy-3-polyprenylbenzoate + Diphosphate (R05000, EC 2.5.1.39). Catalysed by 4-hydroxybenzoate polyprenyltransferase: EHN06_18460.
Step 3: 4-Hydroxy-3-polyprenylbenzoate <=> 2-Polyprenylphenol. 2-Polyprenylphenol + CO2 <=> 4-Hydroxy-3-polyprenylbenzoate (R04985, EC 4.1.1.98). Catalysed by 4-hydroxy-3-polyprenylbenzoate decarboxylase: EHN06_03235; flavin prenyltransferase: EHN06_05170.
Step 4: 2-Polyprenylphenol <=> 2-Polyprenyl-6-hydroxyphenol. 2-Polyprenylphenol + NADPH + H+ + Oxygen <=> 2-Polyprenyl-6-hydroxyphenol + NADP+ + H2O (R08768, EC 1.14.13.240). Catalysed by 2-polyprenylphenol 6-hydroxylase: EHN06_17605.
Step 5: 2-Polyprenyl-6-hydroxyphenol <=> 2-Polyprenyl-6-methoxyphenol. 2-Polyprenyl-6-hydroxyphenol + S-Adenosyl-L-methionine <=> 2-Polyprenyl-6-methoxyphenol + S-Adenosyl-L-homocysteine (R08769, EC 2.1.1.222). Catalysed by 2-polyprenyl-6-hydroxyphenyl methylase / 3-demethylubiquinone-9 3-methyltransferase: ubiG (EHN06_07780).
Step 6: 2-Polyprenyl-6-methoxyphenol <=> 2-Methoxy-6-all-trans-polyprenyl-1,4-benzoquinol. 2-Polyprenyl-6-methoxyphenol + Oxygen <=> 2-Methoxy-6-all-trans-polyprenyl-1,4-benzoquinol + H2O (R12658, EC 1.14.13.-). Catalysed by 2-octaprenyl-6-methoxyphenol hydroxylase: EHN06_17610.
Step 7: 2-Methoxy-6-all-trans-polyprenyl-1,4-benzoquinol <=> 5-Methoxy-2-methyl-3-(all-trans-polyprenyl)benzene-1,4-diol. S-Adenosyl-L-methionine + 2-Methoxy-6-all-trans-polyprenyl-1,4-benzoquinol <=> S-Adenosyl-L-homocysteine + 5-Methoxy-2-methyl-3-(all-trans-polyprenyl)benzene-1,4-diol (R09737, EC 2.1.1.201). Catalysed by demethylmenaquinone methyltransferase / 2-methoxy-6-polyprenyl-1,4-benzoquinol methylase: ubiE (EHN06_17555).
Step 8: 5-Methoxy-2-methyl-3-(all-trans-polyprenyl)benzene-1,4-diol <=> 3-Demethylubiquinol. 5-Methoxy-2-methyl-3-(all-trans-polyprenyl)benzene-1,4-diol + Reduced acceptor + Oxygen <=> 3-Demethylubiquinol + Acceptor + H2O (R12067, EC 1.14.99.60). Catalysed by 3-demethoxyubiquinol 3-hydroxylase: EHN06_18650.
Step 9: 3-Demethylubiquinol <=> Ubiquinol. S-Adenosyl-L-methionine + 3-Demethylubiquinol <=> S-Adenosyl-L-homocysteine + Ubiquinol (R12657, EC 2.1.1.64). Catalysed by 2-polyprenyl-6-hydroxyphenyl methylase / 3-demethylubiquinone-9 3-methyltransferase: ubiG.

Shikimate pathway, phosphoenolpyruvate + erythrose-4P => chorismate (module M00022, complete in this genome)
Step 1: Phosphoenolpyruvate + D-Erythrose 4-phosphate <=> 2-Dehydro-3-deoxy-D-arabino-heptonate 7-phosphate. Phosphoenolpyruvate + D-Erythrose 4-phosphate + H2O <=> 2-Dehydro-3-deoxy-D-arabino-heptonate 7-phosphate + Orthophosphate (R01826, EC 2.5.1.54). Catalysed by 3-deoxy-7-phosphoheptulonate synthase: EHN06_11010, EHN06_17975; 3-deoxy-7-phosphoheptulonate synthase: EHN06_12915.
Step 2: 2-Dehydro-3-deoxy-D-arabino-heptonate 7-phosphate <=> 3-Dehydroquinate. 2-Dehydro-3-deoxy-D-arabino-heptonate 7-phosphate <=> 3-Dehydroquinate + Orthophosphate (R03083, EC 4.2.3.4). Catalysed by 3-dehydroquinate synthase: EHN06_04440.
Step 3: 3-Dehydroquinate <=> 3-Dehydroshikimate. 3-Dehydroquinate <=> 3-Dehydroshikimate + H2O (R03084, EC 4.2.1.10). Catalysed by 3-dehydroquinate dehydratase II: aroQ (EHN06_17715).
Step 4: 3-Dehydroshikimate <=> Shikimate. Shikimate + NADP+ <=> 3-Dehydroshikimate + NADPH + H+ (R02413, EC 1.1.1.25). Catalysed by shikimate dehydrogenase: EHN06_00265.
Step 5: Shikimate <=> Shikimate 3-phosphate. ATP + Shikimate <=> ADP + Shikimate 3-phosphate (R02412, EC 2.7.1.71). Catalysed by shikimate kinase: aroK (EHN06_04435), EHN06_15325.
Step 6: Shikimate 3-phosphate <=> 5-O-(1-Carboxyvinyl)-3-phosphoshikimate. Phosphoenolpyruvate + Shikimate 3-phosphate <=> Orthophosphate + 5-O-(1-Carboxyvinyl)-3-phosphoshikimate (R03460, EC 2.5.1.19). Catalysed by cyclohexadieny/prephenate dehydrogenase / 3-phosphoshikimate 1-carboxyvinyltransferase: EHN06_08435.
Step 7: 5-O-(1-Carboxyvinyl)-3-phosphoshikimate <=> Chorismate. 5-O-(1-Carboxyvinyl)-3-phosphoshikimate <=> Chorismate + Orthophosphate (R01714, EC 4.2.3.5). Catalysed by chorismate synthase: EHN06_11130.

Tryptophan biosynthesis, chorismate => tryptophan (module M00023, complete in this genome)
Step 1: Chorismate <=> Anthranilate. Chorismate + Ammonia <=> Anthranilate + Pyruvate + H2O (R00985, EC 4.1.3.27). Catalysed by anthranilate synthase component I: EHN06_18095; anthranilate synthase component II: EHN06_18100. Alternatively: Chorismate + L-Glutamine <=> Anthranilate + Pyruvate + L-Glutamate (R00986, EC 4.1.3.27). Catalysed by anthranilate synthase component I: EHN06_18095; anthranilate synthase component II: EHN06_18100.
Step 2: Anthranilate <=> N-(5-Phospho-D-ribosyl)anthranilate. N-(5-Phospho-D-ribosyl)anthranilate + Diphosphate <=> Anthranilate + 5-Phospho-alpha-D-ribose 1-diphosphate (R01073, EC 2.4.2.18). Catalysed by anthranilate phosphoribosyltransferase: trpD (EHN06_18105).
Step 3: N-(5-Phospho-D-ribosyl)anthranilate <=> 1-(2-Carboxyphenylamino)-1-deoxy-D-ribulose 5-phosphate (R03509, EC 5.3.1.24). Catalysed by phosphoribosylanthranilate isomerase: EHN06_11080.
Step 4: 1-(2-Carboxyphenylamino)-1-deoxy-D-ribulose 5-phosphate <=> Indoleglycerol phosphate. 1-(2-Carboxyphenylamino)-1-deoxy-D-ribulose 5-phosphate <=> Indoleglycerol phosphate + CO2 + H2O (R03508, EC 4.1.1.48). Catalysed by indole-3-glycerol phosphate synthase: trpC (EHN06_18110).
Step 5: Indoleglycerol phosphate <=> L-Tryptophan. L-Serine + Indoleglycerol phosphate <=> L-Tryptophan + D-Glyceraldehyde 3-phosphate + H2O (R02722, EC 4.2.1.20). Catalysed by tryptophan synthase alpha chain: EHN06_11070; tryptophan synthase beta chain: trpB (EHN06_11075).

Glyoxylate cycle (module M00012, complete in this genome)
Step 1: Acetyl-CoA + Oxaloacetate <=> Citrate. Citrate + CoA <=> Acetyl-CoA + H2O + Oxaloacetate (R00351, EC 2.3.3.1, 2.3.3.5). Catalysed by citrate synthase: gltA (EHN06_09365), EHN06_10285, EHN06_10290; 2-methylcitrate synthase: EHN06_11615.
Step 2: Citrate <=> cis-Aconitate. Citrate <=> cis-Aconitate + H2O (R01325, EC 4.2.1.3). Catalysed by aconitate hydratase 2 / 2-methylisocitrate dehydratase: EHN06_12690; aconitate hydratase A / 2-methylisocitrate dehydratase: acnA (EHN06_18790).
Step 3: cis-Aconitate <=> Isocitrate. Isocitrate <=> cis-Aconitate + H2O (R01900, EC 4.2.1.3). Catalysed by aconitate hydratase 2 / 2-methylisocitrate dehydratase: EHN06_12690; aconitate hydratase A / 2-methylisocitrate dehydratase: acnA.
Step 4: Isocitrate <=> Glyoxylate. Isocitrate <=> Succinate + Glyoxylate (R00479, EC 4.1.3.1). Catalysed by isocitrate/methylisocitrate lyase: EHN06_17875.
Step 5: Acetyl-CoA + Glyoxylate <=> (S)-Malate. (S)-Malate + CoA <=> Acetyl-CoA + H2O + Glyoxylate (R00472, EC 2.3.3.9). Catalysed by malate synthase: EHN06_12580.
Step 6: (S)-Malate <=> Oxaloacetate. (S)-Malate + NAD+ <=> Oxaloacetate + NADH + H+ (R00342, EC 1.1.1.37). Catalysed by malate dehydrogenase: EHN06_15205.

Threonine biosynthesis, aspartate => homoserine => threonine (module M00018, complete in this genome)
Step 1: L-Aspartate <=> 4-Phospho-L-aspartate. ATP + L-Aspartate <=> ADP + 4-Phospho-L-aspartate (R00480, EC 2.7.2.4). Catalysed by aspartate kinase: EHN06_01070, EHN06_08295.
Step 2: 4-Phospho-L-aspartate <=> L-Aspartate 4-semialdehyde. L-Aspartate 4-semialdehyde + Orthophosphate + NADP+ <=> 4-Phospho-L-aspartate + NADPH + H+ (R02291, EC 1.2.1.11). Catalysed by aspartate-semialdehyde dehydrogenase: asd (EHN06_11095).
Step 3: L-Aspartate 4-semialdehyde <=> L-Homoserine. L-Homoserine + NAD+ <=> L-Aspartate 4-semialdehyde + NADH + H+ (R01773, EC 1.1.1.3). Catalysed by homoserine dehydrogenase: EHN06_05625. Alternatively: L-Homoserine + NADP+ <=> L-Aspartate 4-semialdehyde + NADPH + H+ (R01775, EC 1.1.1.3). Catalysed by homoserine dehydrogenase: EHN06_05625.
Step 4: L-Homoserine <=> O-Phospho-L-homoserine. ATP + L-Homoserine <=> ADP + O-Phospho-L-homoserine (R01771, EC 2.7.1.39). Catalysed by phosphoserine / homoserine phosphotransferase: thrH (EHN06_11195).
Step 5: O-Phospho-L-homoserine <=> L-Threonine. O-Phospho-L-homoserine + H2O <=> L-Threonine + Orthophosphate (R01466, EC 4.2.3.1). Catalysed by threonine synthase: EHN06_05630.

Leucine biosynthesis, 2-oxoisovalerate => 2-oxoisocaproate (module M00432, complete in this genome)
Step 1: 3-Methyl-2-oxobutanoic acid + Acetyl-CoA <=> alpha-Isopropylmalate. alpha-Isopropylmalate + CoA <=> Acetyl-CoA + 3-Methyl-2-oxobutanoic acid + H2O (R01213, EC 2.3.3.13). Catalysed by 2-isopropylmalate synthase: EHN06_04770, leuA (EHN06_11860).
Step 2: alpha-Isopropylmalate <=> (2R,3S)-3-Isopropylmalate. alpha-Isopropylmalate <=> 2-Isopropylmaleate + H2O (R03968, EC 4.2.1.33). Catalysed by 3-isopropylmalate/(R)-2-methylmalate dehydratase large subunit: leuC (EHN06_11110); 3-isopropylmalate/(R)-2-methylmalate dehydratase small subunit: leuD (EHN06_11105). Then: (2R,3S)-3-Isopropylmalate <=> 2-Isopropylmaleate + H2O (R04001, EC 4.2.1.33). Catalysed by 3-isopropylmalate/(R)-2-methylmalate dehydratase large subunit: leuC; 3-isopropylmalate/(R)-2-methylmalate dehydratase small subunit: leuD.
Step 3: (2R,3S)-3-Isopropylmalate => 4-Methyl-2-oxopentanoate. (2R,3S)-3-Isopropylmalate + NAD+ <=> (2S)-2-Isopropyl-3-oxosuccinate + NADH + H+ (R04426, EC 1.1.1.85). Catalysed by 3-isopropylmalate dehydrogenase: leuB (EHN06_11100). Then: 4-Methyl-2-oxopentanoate + CO2 <=> (2S)-2-Isopropyl-3-oxosuccinate (R01652). Non-enzymatic.

dTDP-L-Rha biosynthesis, Glc-1P => dTDP-L-Rha (module M00793, complete in this genome)
Step 1: D-Glucose 1-phosphate <=> dTDP-glucose. dTTP + D-Glucose 1-phosphate <=> Diphosphate + dTDP-glucose (R02328, EC 2.7.7.24). Catalysed by glucose-1-phosphate thymidylyltransferase: rfbA (EHN06_13845).
Step 2: dTDP-glucose <=> dTDP-4-oxo-6-deoxy-D-glucose. dTDP-glucose <=> dTDP-4-oxo-6-deoxy-D-glucose + H2O (R06513, EC 4.2.1.46). Catalysed by dTDP-glucose 4,6-dehydratase: rfbB (EHN06_13855).
Step 3: dTDP-4-oxo-6-deoxy-D-glucose <=> dTDP-4-dehydro-beta-L-rhamnose (R06514, EC 5.1.3.13). Catalysed by dTDP-4-dehydrorhamnose 3,5-epimerase: rfbC (EHN06_13840).
Step 4: dTDP-4-dehydro-beta-L-rhamnose <=> dTDP-L-rhamnose. dTDP-L-rhamnose + NADP+ <=> dTDP-4-dehydro-beta-L-rhamnose + NADPH + H+ (R02777, EC 1.1.1.133). Catalysed by dTDP-4-dehydrorhamnose reductase: EHN06_05235, rfbD (EHN06_13850).

Cysteine biosynthesis, serine => cysteine (module M00021, complete in this genome)
Step 1: L-Serine <=> O-Acetyl-L-serine. L-Serine + Acetyl-CoA <=> O-Acetyl-L-serine + CoA (R00586, EC 2.3.1.30). Catalysed by serine O-acetyltransferase: cysE (EHN06_09205).
Step 2: O-Acetyl-L-serine + Hydrogen sulfide <=> L-Cysteine. O-Acetyl-L-serine + Hydrogen sulfide <=> L-Cysteine + Acetate (R00897, EC 2.5.1.47). Catalysed by cysteine synthase: cysK (EHN06_18870).

Riboflavin biosynthesis, plants and bacteria, GTP => riboflavin/FMN/FAD (module M00125, partly present)
Step 1: GTP <=> 2,5-Diamino-6-(5-phospho-D-ribosylamino)pyrimidin-4(3H)-one. GTP + 4 H2O <=> Formate + 2,5-Diamino-6-(5-phospho-D-ribosylamino)pyrimidin-4(3H)-one + 2 Orthophosphate (R00425, EC 3.5.4.25). Catalysed by GTP cyclohydrolase II: ribA (EHN06_04970); 3,4-dihydroxy 2-butanone 4-phosphate synthase / GTP cyclohydrolase II: ribB (EHN06_04495).
Step 2: 2,5-Diamino-6-(5-phospho-D-ribosylamino)pyrimidin-4(3H)-one <=> 5-Amino-6-(5'-phosphoribosylamino)uracil. 2,5-Diamino-6-(5-phospho-D-ribosylamino)pyrimidin-4(3H)-one + H2O <=> 5-Amino-6-(5'-phosphoribosylamino)uracil + Ammonia (R03459, EC 3.5.4.26). Catalysed by diaminohydroxyphosphoribosylaminopyrimidine deaminase / 5-amino-6-(5-phosphoribosylamino)uracil reductase: ribD (EHN06_04490).
Step 3: 5-Amino-6-(5'-phosphoribosylamino)uracil <=> 5-Amino-6-(5'-phospho-D-ribitylamino)uracil. 5-Amino-6-(5'-phospho-D-ribitylamino)uracil + NADP+ <=> 5-Amino-6-(5'-phosphoribosylamino)uracil + NADPH + H+ (R03458, EC 1.1.1.193). Catalysed by diaminohydroxyphosphoribosylaminopyrimidine deaminase / 5-amino-6-(5-phosphoribosylamino)uracil reductase: ribD.
Step 4: 5-Amino-6-(5'-phospho-D-ribitylamino)uracil <=> 5-Amino-6-(1-D-ribitylamino)uracil. Reaction R07280. No gene is listed for this step.
Step 5: New starting compound: D-Ribulose 5-phosphate <=> L-3,4-Dihydroxybutan-2-one 4-phosphate. D-Ribulose 5-phosphate <=> L-3,4-Dihydroxybutan-2-one 4-phosphate + Formate (R07281, EC 4.1.99.12). Catalysed by 3,4-dihydroxy 2-butanone 4-phosphate synthase / GTP cyclohydrolase II: ribB.
Step 6: 5-Amino-6-(1-D-ribitylamino)uracil + L-3,4-Dihydroxybutan-2-one 4-phosphate <=> 6,7-Dimethyl-8-(D-ribityl)lumazine. 5-Amino-6-(1-D-ribitylamino)uracil + L-3,4-Dihydroxybutan-2-one 4-phosphate <=> 6,7-Dimethyl-8-(D-ribityl)lumazine + 2 H2O + Orthophosphate (R04457, EC 2.5.1.78). Catalysed by 6,7-dimethyl-8-ribityllumazine synthase: EHN06_04500.
Step 7: 6,7-Dimethyl-8-(D-ribityl)lumazine <=> Riboflavin. 2 6,7-Dimethyl-8-(D-ribityl)lumazine <=> Riboflavin + 5-Amino-6-(1-D-ribitylamino)uracil (R00066, EC 2.5.1.9). Catalysed by riboflavin synthase: EHN06_13010.
Step 8: Riboflavin <=> FMN. ATP + Riboflavin <=> ADP + FMN (R00549, EC 2.7.1.26). Catalysed by riboflavin kinase / FMN adenylyltransferase: EHN06_04580.
Step 9: FMN <=> FAD. ATP + FMN <=> Diphosphate + FAD (R00161, EC 2.7.7.2). Catalysed by riboflavin kinase / FMN adenylyltransferase: EHN06_04580.

C5 isoprenoid biosynthesis, non-mevalonate pathway (module M00096, partly present)
Step 1: D-Glyceraldehyde 3-phosphate + Pyruvate <=> 1-Deoxy-D-xylulose 5-phosphate. Pyruvate + D-Glyceraldehyde 3-phosphate <=> 1-Deoxy-D-xylulose 5-phosphate + CO2 (R05636, EC 2.2.1.7). Catalysed by 1-deoxy-D-xylulose-5-phosphate synthase: EHN06_04975.
Step 2: 1-Deoxy-D-xylulose 5-phosphate <=> 2-C-Methyl-D-erythritol 4-phosphate. 2-C-Methyl-D-erythritol 4-phosphate + NADP+ <=> 1-Deoxy-D-xylulose 5-phosphate + NADPH + H+ (R05688, EC 1.1.1.267). Catalysed by 1-deoxy-D-xylulose-5-phosphate reductoisomerase: EHN06_07485.
Step 3: 2-C-Methyl-D-erythritol 4-phosphate <=> 4-(Cytidine 5'-diphospho)-2-C-methyl-D-erythritol. 2-C-Methyl-D-erythritol 4-phosphate + CTP <=> 4-(Cytidine 5'-diphospho)-2-C-methyl-D-erythritol + Diphosphate (R05633, EC 2.7.7.60). Catalysed by 2-C-methyl-D-erythritol 4-phosphate cytidylyltransferase: EHN06_08035.
Step 4: 4-(Cytidine 5'-diphospho)-2-C-methyl-D-erythritol <=> 2-Phospho-4-(cytidine 5'-diphospho)-2-C-methyl-D-erythritol. 4-(Cytidine 5'-diphospho)-2-C-methyl-D-erythritol + ATP <=> 2-Phospho-4-(cytidine 5'-diphospho)-2-C-methyl-D-erythritol + ADP (R05634, EC 2.7.1.148). Catalysed by 4-diphosphocytidyl-2-C-methyl-D-erythritol kinase: EHN06_05340.
Step 5: 2-Phospho-4-(cytidine 5'-diphospho)-2-C-methyl-D-erythritol <=> 2-C-Methyl-D-erythritol 2,4-cyclodiphosphate. 2-Phospho-4-(cytidine 5'-diphospho)-2-C-methyl-D-erythritol <=> 2-C-Methyl-D-erythritol 2,4-cyclodiphosphate + CMP (R05637, EC 4.6.1.12). Catalysed by 2-C-methyl-D-erythritol 2,4-cyclodiphosphate synthase: EHN06_08040.
Step 6: 2-C-Methyl-D-erythritol 2,4-cyclodiphosphate <=> 1-Hydroxy-2-methyl-2-butenyl 4-diphosphate. 2-C-Methyl-D-erythritol 2,4-cyclodiphosphate + 2 Reduced ferredoxin <=> 1-Hydroxy-2-methyl-2-butenyl 4-diphosphate + H2O + 2 Oxidized ferredoxin (R08689, EC 1.17.7.1). Catalysed by (E)-4-hydroxy-3-methylbut-2-enyl-diphosphate synthase: EHN06_09240. Alternatively: 1-Hydroxy-2-methyl-2-butenyl 4-diphosphate + H2O + Oxidized flavodoxin <=> 2-C-Methyl-D-erythritol 2,4-cyclodiphosphate + Reduced flavodoxin (R10859, EC 1.17.7.3). Catalysed by (E)-4-hydroxy-3-methylbut-2-enyl-diphosphate synthase: EHN06_09240.
Step 7: 1-Hydroxy-2-methyl-2-butenyl 4-diphosphate <=> Isopentenyl diphosphate. 1-Hydroxy-2-methyl-2-butenyl 4-diphosphate + 2 Reduced ferredoxin + 2 H+ <=> Isopentenyl diphosphate + 2 Oxidized ferredoxin + H2O (R05884, EC 1.17.7.4). Catalysed by 4-hydroxy-3-methylbut-2-en-1-yl diphosphate reductase: EHN06_04600.
Step 8: Isopentenyl diphosphate <=> Dimethylallyl diphosphate. Reaction R01123. No gene is listed for this step.

Ubiquinone biosynthesis, O2-independent, prokaryotes, chorismate (+ polyprenyl-PP) => ubiquinol (module M00989, partly present)
Step 1: Chorismate <=> 4-Hydroxybenzoate. Reaction R01302 (EHN06_18455), as in step 1 of module M00117.
Step 2: 4-Hydroxybenzoate + all-trans-Polyprenyl diphosphate <=> 4-Hydroxy-3-polyprenylbenzoate. Reaction R05000 (EHN06_18460), as in step 2 of module M00117.
Step 3: 4-Hydroxy-3-polyprenylbenzoate <=> 2-Polyprenylphenol. Reaction R04985 (EHN06_03235, EHN06_05170), as in step 3 of module M00117.
Step 4: 2-Polyprenylphenol <=> 2-Polyprenyl-6-hydroxyphenol. 2-Polyprenylphenol + Prephenate + Acceptor <=> 2-Polyprenyl-6-hydroxyphenol + Phenylpyruvate + CO2 + Reduced acceptor (R13439, EC 1.97.1.15). Catalysed by 2-(all-trans-polyprenyl)phenol 6-hydroxylase (prephenate) UbiU: EHN06_16425.
Step 5: 2-Polyprenyl-6-hydroxyphenol <=> 2-Polyprenyl-6-methoxyphenol. Reaction R08769 (ubiG), as in step 5 of module M00117.
Step 6: 2-Polyprenyl-6-methoxyphenol <=> 2-Methoxy-6-all-trans-polyprenyl-1,4-benzoquinol. 2-Polyprenyl-6-methoxyphenol + Prephenate + Acceptor <=> 2-Methoxy-6-all-trans-polyprenyl-1,4-benzoquinol + Phenylpyruvate + CO2 + Reduced acceptor (R13440, EC 1.97.1.15). Catalysed by 2-(all-trans-polyprenyl)phenol 6-hydroxylase (prephenate) UbiU: EHN06_16425.
Step 7: 2-Methoxy-6-all-trans-polyprenyl-1,4-benzoquinol <=> 5-Methoxy-2-methyl-3-(all-trans-polyprenyl)benzene-1,4-diol. Reaction R09737 (ubiE), as in step 7 of module M00117.
Step 8: 5-Methoxy-2-methyl-3-(all-trans-polyprenyl)benzene-1,4-diol <=> 3-Demethylubiquinol. 5-Methoxy-2-methyl-3-(all-trans-polyprenyl)benzene-1,4-diol + Prephenate + Acceptor <=> 3-Demethylubiquinol + Phenylpyruvate + CO2 + Reduced acceptor (R13441, EC 1.97.1.15). Catalysed by 2-(all-trans-polyprenyl)phenol 6-hydroxylase (prephenate) UbiU: EHN06_16425.
Step 9: 3-Demethylubiquinol <=> Ubiquinol. Reaction R12657 (ubiG), as in step 9 of module M00117.
